Urea cycle in Serratia fonticola RB-25
Subsystem of AGORA 1.03 Serratia fonticola RB-25, a genome-scale metabolic model of Serratia fonticola RB-25. It holds 7 reactions and 10 genes.

- Acetyl-CoA + L-glutamate(1-) -> N-acetyl-L-glutamate(2-) + CoA + H+ in the cytosol. N-acetylglutamate synthase (EC 2.3.1.1), encoded by g.214943.CDS.1409.
- N(2)-acetyl-L-ornithine + H2O <-> acetate + Ornithine in the cytosol. Acetylornithine deacetylase, reversible, encoded by (g.214943.CDS.1861 or g.214943.CDS.2049) or g.214943.CDS.1904.
- Carbamoyl phosphate + Ornithine <-> L-citrulline + H+ + phosphate in the cytosol. ornithine carbamoyltransferase (EC 2.1.3.3), encoded by g.214943.CDS.3828.
- H+ + Ornithine -> CO2 + Putrescine in the cytosol. Ornithine Decarboxylase (EC 4.1.1.17), encoded by g.214943.CDS.1869 or (g.214943.CDS.999 or g.214943.CDS.1575).
- S-Adenosylmethioninamine + Putrescine -> 5-Methylthioadenosine + H+ + Spermidine in the cytosol. Spermidine Synthase (EC 2.5.1.16), encoded by g.214943.CDS.1616.
- 2-acetamido-5-oxopentanoate + NADP+ + phosphate <-> N-acetyl-L-gamma-glutamyl phosphate(3-) + H+ + NADPH in the cytosol. N-acetyl-g-glutamyl-phosphate reductase (EC 1.2.1.38), encoded by g.214943.CDS.2780.
- L-Glutamate 5-semialdehyde -> 1-Pyrroline-5-carboxylate + H2O + H+ in the cytosol. L-Glutamate 5-Semialdehyde Dehydratase (Spontaneous), encoded by unknown gene.

Genes: g.214943.CDS.1409, g.214943.CDS.1861, g.214943.CDS.2049, g.214943.CDS.1904, g.214943.CDS.2780, g.214943.CDS.3828, g.214943.CDS.1869, g.214943.CDS.999, g.214943.CDS.1575, g.214943.CDS.1616